blankName (kaist-sbml/BtaSBML2964): Beta oxidation of even-chain fatty acids (mitochondrial)
Organism: Homo sapiens
59 reactions and 17 genes.

- docosanoyl-CoA + FAD => (2E)-docosenoyl-CoA + FADH2 in the mitochondria. MAR03107 (EC 1.3.8.7, 1.3.8.8, 1.3.8.9, 1.3.99.-), encoded by ACADM or ACADVL or ACAD9 or ACADL.
- (2E)-docosenoyl-CoA + H2O => 3-hydroxydocosanoyl-CoA in the mitochondria. MAR03108 (EC 4.2.1.17), encoded by EHHADH or ECHS1 or HADHA.
- 3-hydroxydocosanoyl-CoA + NAD+ => 3-oxodocosanoyl-CoA + H+ + NADH in the mitochondria. MAR03109 (EC 1.1.1.35, 1.1.1.211), encoded by HADH or HSD17B10 or HADHA.
- 3-oxodocosanoyl-CoA + CoA => acetyl-CoA + eicosanoyl-CoA in the mitochondria. MAR03110 (EC 2.3.1.16, 1.1.1.211), encoded by (HADHA and HADHB) or ACAA2.
- eicosanoyl-CoA + FAD => (2E)-eicosenoyl-CoA + FADH2 in the mitochondria. MAR03111 (EC 1.3.8.7, 1.3.8.8, 1.3.8.9, 1.3.99.-), encoded by ACADM or ACADVL or ACAD9 or ACADL.
- (2E)-eicosenoyl-CoA + H2O => 3-hydroxyeicosanoyl-CoA in the mitochondria. MAR03112 (EC 4.2.1.17), encoded by EHHADH or ECHS1 or HADHA.
- 3-hydroxyeicosanoyl-CoA + NAD+ => 3-oxoeicosanoyl-CoA + H+ + NADH in the mitochondria. MAR03113 (EC 1.1.1.35, 1.1.1.211), encoded by HADH or HSD17B10 or HADHA.
- 3-oxoeicosanoyl-CoA + CoA => acetyl-CoA + stearoyl-CoA in the mitochondria. MAR03114 (EC 2.3.1.16, 1.1.1.211), encoded by (HADHA and HADHB) or ACAA2.
- FAD + stearoyl-CoA => (2E)-octadecenoyl-CoA + FADH2 in the mitochondria. MAR03115 (EC 1.3.8.7, 1.3.8.8, 1.3.8.9, 1.3.99.-), encoded by ACADM or ACADVL or ACAD9 or ACADL.
- (2E)-octadecenoyl-CoA + H2O => 3-hydroxyoctadecanoyl-CoA in the mitochondria. MAR03116 (EC 4.2.1.17), encoded by EHHADH or ECHS1 or HADHA.
- 3-hydroxyoctadecanoyl-CoA + NAD+ => 3-oxooctadecanoyl-CoA + H+ + NADH in the mitochondria. MAR03117 (EC 1.1.1.35, 1.1.1.211), encoded by HADH or HSD17B10 or HADHA.
- 3-oxooctadecanoyl-CoA + CoA => acetyl-CoA + palmitoyl-CoA in the mitochondria. MAR03118 (EC 2.3.1.16, 1.1.1.211), encoded by (HADHA and HADHB) or ACAA2.
- FAD + palmitoyl-CoA => (2E)-hexadecenoyl-CoA + FADH2 in the mitochondria. palmitoyl-CoA:electron-transfer flavoprotein 2,3-oxidoreductase (EC 1.3.8.7, 1.3.8.8, 1.3.8.9, 1.3.99.-), encoded by ACADM or ACADVL or ACAD9 or ACADL. PMID 13295225, 1540149.
- (2E)-hexadecenoyl-CoA + H2O => (S)-3-hydroxyhexadecanoyl-CoA in the mitochondria. (S)-3-Hydroxyhexadecanoyl-CoA hydro-lyase (EC 4.2.1.17), encoded by EHHADH or ECHS1 or HADHA. PMID 8012501, 8188243, 1550553.
- (S)-3-hydroxyhexadecanoyl-CoA + NAD+ => 3-oxopalmitoyl-CoA + H+ + NADH in the mitochondria. (S)-3-Hydroxyhexadecanoyl-CoA:NAD+ oxidoreductase (EC 1.1.1.35, 1.1.1.211), encoded by HADH or HSD17B10 or HADHA. PMID 10231530, 10329704, 1550553, 1651711, 7150615, 8188243, 8687463, 9553139.
- 3-oxopalmitoyl-CoA + CoA => acetyl-CoA + myristoyl-CoA in the mitochondria. myristoyl-CoA:acetylCoA C-myristoyltransferase (EC 2.3.1.16, 1.1.1.211), encoded by (HADHA and HADHB) or ACAA2. PMID 10706581, 1121274, 1679347, 3194209, 6378901, 8241273.
- FAD + myristoyl-CoA => (2E)-tetradecenoyl-CoA + FADH2 in the mitochondria. tetradecanoyl-CoA:electron-transfer flavoprotein 2,3-oxidoreductase (EC 1.3.8.7, 1.3.8.8, 1.3.8.9, 1.3.99.-), encoded by ACADM or ACADVL or ACAD9 or ACADL. PMID 13295225, 1540149.
- (2E)-tetradecenoyl-CoA + H2O => (S)-3-hydroxytetradecanoyl-CoA in the mitochondria. (S)-3-Hydroxytetradecanoyl-CoA hydro-lyase (EC 4.2.1.17), encoded by EHHADH or ECHS1 or HADHA. PMID 8012501, 8188243, 1550553.
- (S)-3-hydroxytetradecanoyl-CoA + NAD+ => 3-oxotetradecanoyl-CoA + H+ + NADH in the mitochondria. (S)-3-Hydroxytetradecanoyl-CoA:NAD+ oxidoreductase (EC 1.1.1.35, 1.1.1.211), encoded by HADH or HSD17B10 or HADHA. PMID 10231530, 10329704, 1550553, 1651711, 7150615, 8188243, 8687463, 9553139, 1550553.
- 3-oxotetradecanoyl-CoA + CoA => acetyl-CoA + lauroyl-CoA in the mitochondria. Lauroyl-CoA:acetyl-CoA C-acyltransferase (EC 2.3.1.16, 1.1.1.211), encoded by (HADHA and HADHB) or ACAA2. PMID 1121274, 1679347, 3194209, 6378901, 8241273, 1550553.
- FAD + lauroyl-CoA => (2E)-dodecenoyl-CoA + FADH2 in the mitochondria. lauroyl-CoA:electron-transfer flavoprotein 2,3-oxidoreductase (EC 1.3.8.7, 1.3.8.8, 1.3.8.9, 1.3.99.-), encoded by ACADM or ACADVL or ACAD9 or ACADL. PMID 13295225, 1540149.
- (2E)-dodecenoyl-CoA + H2O => (S)-3-hydroxydodecanoyl-CoA in the mitochondria. (S)-3-Hydroxydodecanoyl-CoA hydro-lyase (EC 4.2.1.17), encoded by EHHADH or ECHS1 or HADHA. PMID 8012501, 8188243, 13295248.
- (S)-3-hydroxydodecanoyl-CoA + NAD+ => 3-oxododecanoyl-CoA + H+ + NADH in the mitochondria. (S)-3-hydroxydodecanoyl-CoA:NAD+ oxidoreductase (EC 1.1.1.35, 1.1.1.211), encoded by HADH or HSD17B10 or HADHA. PMID 10231530, 10329704, 1550553, 1651711, 7150615, 8188243, 8687463, 9553139, 8687463.
- 3-oxododecanoyl-CoA + CoA => acetyl-CoA + decanoyl-CoA in the mitochondria. Decanoyl-CoA:acetyl-CoA C-acyltransferase (EC 2.3.1.16, 1.1.1.211), encoded by (HADHA and HADHB) or ACAA2. PMID 1121274, 1679347, 3194209, 6378901, 8241273, 1550553.
- decanoyl-CoA + FAD => (2E)-decenoyl-CoA + FADH2 in the mitochondria. decanoyl-CoA:electron-transfer flavoprotein 2,3-oxidoreductase (EC 1.3.8.7, 1.3.99.-), encoded by ACADM or ACAD9. PMID 13295225, 3597357.
- (2E)-decenoyl-CoA + H2O => (S)-hydroxydecanoyl-CoA in the mitochondria. (S)-Hydroxydecanoyl-CoA hydro-lyase (EC 4.2.1.17), encoded by EHHADH or ECHS1 or HADHA. PMID 8012501, 8188243, 13295248.
- (S)-hydroxydecanoyl-CoA + NAD+ => 3-oxodecanoyl-CoA + H+ + NADH in the mitochondria. (S)-hydroxydecanoyl-CoA:NAD+ oxidoreductase (EC 1.1.1.35, 1.1.1.211), encoded by HADH or HSD17B10 or HADHA. PMID 10231530, 10329704, 1550553, 1651711, 7150615, 8188243, 8687463, 9553139, 8687463.
- 3-oxodecanoyl-CoA + CoA => acetyl-CoA + octanoyl-CoA in the mitochondria. Octanoyl-CoA:acetyl-CoA C-acyltransferase (EC 2.3.1.16, 1.1.1.211), encoded by (HADHA and HADHB) or ACAA2. PMID 1121274, 1679347, 3194209, 6378901, 8241273, 1550553.
- FAD + octanoyl-CoA => (2E)-octenoyl-CoA + FADH2 in the mitochondria. octanoyl-CoA:electron-transfer flavoprotein 2-oxidoreductase (EC 1.3.8.7, 1.3.99.-), encoded by ACADM or ACAD9. PMID 13295225, 3597357.
- (2E)-octenoyl-CoA + H2O => (S)-hydroxyoctanoyl-CoA in the mitochondria. (S)-Hydroxyoctanoyl-CoA hydro-lyase (EC 4.2.1.17), encoded by EHHADH or ECHS1 or HADHA. PMID 8012501, 8188243, 13295248.
- (S)-hydroxyoctanoyl-CoA + NAD+ => 3-oxooctanoyl-CoA + H+ + NADH in the mitochondria. (S)-hydroxyoctanoyl-CoA:NAD+ oxidoreductase (EC 1.1.1.35, 1.1.1.211), encoded by HADH or HSD17B10 or HADHA. PMID 10231530, 10329704, 1550553, 1651711, 7150615, 8188243, 8687463, 9553139, 8687463.
- 3-oxooctanoyl-CoA + CoA => acetyl-CoA + hexanoyl-CoA in the mitochondria. Hexanoyl-CoA:acetyl-CoA C-acyltransferase (EC 2.3.1.16, 1.1.1.211), encoded by (HADHA and HADHB) or ACAA2. PMID 1121274, 1679347, 3194209, 6378901, 8241273, 1550553.
- FAD + hexanoyl-CoA => (2E)-hexenoyl-CoA + FADH2 in the mitochondria. hexanoyl-CoA:electron-transfer flavoprotein 2,3-oxidoreductase (EC 1.3.8.5), encoded by ACADSB. PMID 13295225, 3597357.
- (2E)-hexenoyl-CoA + H2O => (S)-hydroxyhexanoyl-CoA in the mitochondria. (S)-Hydroxyhexanoyl-CoA hydro-lyase (EC 4.2.1.17), encoded by EHHADH or ECHS1 or HADHA. PMID 8012501, 8188243, 13295248.
- (S)-hydroxyhexanoyl-CoA + NAD+ => 3-oxohexanoyl-CoA + H+ + NADH in the mitochondria. (S)-hydroxyhexanoyl-CoA:NAD+ oxidoreductase (EC 1.1.1.35, 1.1.1.211), encoded by HADH or HSD17B10 or HADHA. PMID 10231530, 10329704, 1550553, 1651711, 7150615, 8188243, 8687463, 9553139, 8687463.
- 3-oxohexanoyl-CoA + CoA => acetyl-CoA + butyryl-CoA in the mitochondria. butanoyl-CoA:acetyl-CoA C-butanoyltransferase (EC 2.3.1.16, 1.1.1.211), encoded by (HADHA and HADHB) or ACAA2. PMID 10806397, 1121274, 1679347, 1735445, 1979337, 2048733, 3194209, 6378901, 8241273, 1550553.
- (9E)-tetradecenoyl-CoA + 6 CoA + 5 FAD + 6 H2O + 6 NAD+ => 7 acetyl-CoA + 5 FADH2 + 6 H+ + 6 NADH in the mitochondria. MAR03398 (EC 4.2.1.17, 1.1.1.35, 1.1.1.211, 1.3.8.7, 1.3.8.8, 1.3.8.9, 2.3.1.16), encoded by (ACAA128 and ACAA1) or (ACAA132 and ACAA1ACAA1) or ACAD9 or ACADM or ECHS1 or ACADVL or ACADL or ACAA1ACADL or ACAA2.
- (13Z)-octadecenoyl-CoA + 8 CoA + 7 FAD + 8 H2O + 8 NAD+ => 9 acetyl-CoA + 7 FADH2 + 8 H+ + 8 NADH in the mitochondria. MAR03406 (EC 4.2.1.17, 1.1.1.35, 1.1.1.211, 1.3.8.7, 1.3.8.8, 1.3.8.9, 2.3.1.16), encoded by (ACAA128 and ACAA1) or (ACAA132 and ACAA1ACAA1) or ACAD9 or ACADM or ECHS1 or ACADVL or ACADL or ACAA1ACADL or ACAA2.
- (9E)-octadecenoyl-CoA + 8 CoA + 7 FAD + 8 H2O + 8 NAD+ => 9 acetyl-CoA + 7 FADH2 + 8 H+ + 8 NADH in the mitochondria. MAR03407 (EC 4.2.1.17, 1.1.1.35, 1.1.1.211, 1.3.8.7, 1.3.8.8, 1.3.8.9, 2.3.1.16), encoded by (ACAA128 and ACAA1) or (ACAA132 and ACAA1ACAA1) or ACAD9 or ACADM or ECHS1 or ACADVL or ACADL or ACAA1ACADL or ACAA2.
- (7Z)-octadecenoyl-CoA + 8 CoA + 7 FAD + 8 H2O + 8 NAD+ => 9 acetyl-CoA + 7 FADH2 + 8 H+ + 8 NADH in the mitochondria. MAR03408 (EC 4.2.1.17, 1.1.1.35, 1.1.1.211, 1.3.8.7, 1.3.8.8, 1.3.8.9, 2.3.1.16), encoded by (ACAA128 and ACAA1) or (ACAA132 and ACAA1ACAA1) or ACAD9 or ACADM or ECHS1 or ACADVL or ACADL or ACAA1ACADL or ACAA2.
- (6Z,9Z)-octadecadienoyl-CoA + 8 CoA + 6 FAD + 8 H2O + 8 NAD+ => 9 acetyl-CoA + 6 FADH2 + 8 H+ + 8 NADH in the mitochondria. MAR03409 (EC 4.2.1.17, 1.1.1.35, 1.1.1.211, 1.3.8.7, 1.3.8.8, 1.3.8.9, 2.3.1.16), encoded by (ACAA128 and ACAA1) or (ACAA132 and ACAA1ACAA1) or ACAD9 or ACADM or ECHS1 or ACADVL or ACADL or ACAA1ACADL or ACAA2.
- 9-eicosenoyl-CoA + 9 CoA + 8 FAD + 9 H2O + 9 NAD+ => 10 acetyl-CoA + 8 FADH2 + 9 H+ + 9 NADH in the mitochondria. MAR03411 (EC 4.2.1.17, 1.1.1.35, 1.1.1.211, 1.3.8.7, 1.3.8.8, 1.3.8.9, 2.3.1.16), encoded by (ACAA128 and ACAA1) or (ACAA132 and ACAA1ACAA1) or ACAD9 or ACADM or ECHS1 or ACADVL or ACADL or ACAA1ACADL or ACAA2.
- (8Z,11Z)-eicosadienoyl-CoA + 9 CoA + 7 FAD + 9 H2O + 9 NAD+ => 10 acetyl-CoA + 7 FADH2 + 9 H+ + 9 NADH in the mitochondria. MAR03413 (EC 4.2.1.17, 1.1.1.35, 1.1.1.211, 1.3.8.7, 1.3.8.8, 1.3.8.9, 2.3.1.16), encoded by (ACAA128 and ACAA1) or (ACAA132 and ACAA1ACAA1) or ACAD9 or ACADM or ECHS1 or ACADVL or ACADL or ACAA1ACADL or ACAA2.
- (5Z,8Z,11Z)-eicosatrienoyl-CoA + 9 CoA + 6 FAD + 9 H2O + 9 NAD+ => 10 acetyl-CoA + 6 FADH2 + 9 H+ + 9 NADH in the mitochondria. MAR03414 (EC 4.2.1.17, 1.1.1.35, 1.1.1.211, 1.3.8.7, 1.3.8.8, 1.3.8.9, 2.3.1.16), encoded by (ACAA128 and ACAA1) or (ACAA132 and ACAA1ACAA1) or ACAD9 or ACADM or ECHS1 or ACADVL or ACADL or ACAA1ACADL or ACAA2.
- (11Z)-docosenoyl-CoA + 10 CoA + 9 FAD + 10 H2O + 10 NAD+ => 11 acetyl-CoA + 9 FADH2 + 10 H+ + 10 NADH in the mitochondria. MAR03416 (EC 4.2.1.17, 1.1.1.35, 1.1.1.211, 1.3.8.7, 1.3.8.8, 1.3.8.9, 2.3.1.16), encoded by (ACAA128 and ACAA1) or (ACAA132 and ACAA1ACAA1) or ACAD9 or ACADM or ECHS1 or ACADVL or ACADL or ACAA1ACADL or ACAA2.
- (7Z,10Z,13Z,16Z)-docosatetraenoyl-CoA + 10 CoA + 6 FAD + 10 H2O + 10 NAD+ => 11 acetyl-CoA + 6 FADH2 + 10 H+ + 10 NADH in the mitochondria. MAR03421 (EC 4.2.1.17, 1.1.1.35, 1.1.1.211, 1.3.8.7, 1.3.8.8, 1.3.8.9, 2.3.1.16), encoded by (ACAA128 and ACAA1) or (ACAA132 and ACAA1ACAA1) or ACAD9 or ACADM or ECHS1 or ACADVL or ACADL or ACAA1ACADL or ACAA2.
- (4Z,7Z,10Z,13Z,16Z)-docosapentaenoyl-CoA + 10 CoA + 5 FAD + 10 H2O + 10 NAD+ => 11 acetyl-CoA + 5 FADH2 + 10 H+ + 10 NADH in the mitochondria. MAR03422 (EC 4.2.1.17, 1.1.1.35, 1.1.1.211, 1.3.8.7, 1.3.8.8, 1.3.8.9, 2.3.1.16), encoded by (ACAA128 and ACAA1) or (ACAA132 and ACAA1ACAA1) or ACAD9 or ACADM or ECHS1 or ACADVL or ACADL or ACAA1ACADL or ACAA2.
- (11Z,14Z)-eicosadienoyl-CoA + 9 CoA + 7 FAD + 9 H2O + 9 NAD+ => 10 acetyl-CoA + 7 FADH2 + 9 H+ + 9 NADH in the mitochondria. MAR03423 (EC 4.2.1.17, 1.1.1.35, 1.1.1.211, 1.3.8.7, 1.3.8.8, 1.3.8.9, 2.3.1.16), encoded by (ACAA128 and ACAA1) or (ACAA132 and ACAA1ACAA1) or ACAD9 or ACADM or ECHS1 or ACADVL or ACADL or ACAA1ACADL or ACAA2.
- (13Z,16Z)-docosadienoyl-CoA + 10 CoA + 8 FAD + 10 H2O + 10 NAD+ => 11 acetyl-CoA + 8 FADH2 + 10 H+ + 10 NADH in the mitochondria. MAR03424 (EC 4.2.1.17, 1.1.1.35, 1.1.1.211, 1.3.8.7, 1.3.8.8, 1.3.8.9, 2.3.1.16), encoded by (ACAA128 and ACAA1) or (ACAA132 and ACAA1ACAA1) or ACAD9 or ACADM or ECHS1 or ACADVL or ACADL or ACAA1ACADL or ACAA2.
- 10,13,16-docosatrienoyl-CoA + 10 CoA + 7 FAD + 10 H2O + 10 NAD+ => 11 acetyl-CoA + 7 FADH2 + 10 H+ + 10 NADH in the mitochondria. MAR03425 (EC 4.2.1.17, 1.1.1.35, 1.1.1.211, 1.3.8.7, 1.3.8.8, 1.3.8.9, 2.3.1.16), encoded by (ACAA128 and ACAA1) or (ACAA132 and ACAA1ACAA1) or ACAD9 or ACADM or ECHS1 or ACADVL or ACADL or ACAA1ACADL or ACAA2.
- 8 CoA + 5 FAD + 8 H2O + linolenoyl-CoA + 8 NAD+ => 9 acetyl-CoA + 5 FADH2 + 8 H+ + 8 NADH in the mitochondria. MAR03426 (EC 4.2.1.17, 1.1.1.35, 1.1.1.211, 1.3.8.7, 1.3.8.8, 1.3.8.9, 2.3.1.16), encoded by (ACAA128 and ACAA1) or (ACAA132 and ACAA1ACAA1) or ACAD9 or ACADM or ECHS1 or ACADVL or ACADL or ACAA1ACADL or ACAA2.
- (6Z,9Z,12Z,15Z)-octadecatetraenoyl-CoA + 8 CoA + 4 FAD + 8 H2O + 8 NAD+ => 9 acetyl-CoA + 4 FADH2 + 8 H+ + 8 NADH in the mitochondria. MAR09719 (EC 4.2.1.17, 1.1.1.35, 1.1.1.211, 1.3.8.7, 1.3.8.8, 1.3.8.9, 2.3.1.16), encoded by (ACAA128 and ACAA1) or (ACAA132 and ACAA1ACAA1) or ACAD9 or ACADM or ECHS1 or ACADVL or ACADL or ACAA1ACADL or ACAA2.
- (8Z,11Z,14Z,17Z)-eicosatetraenoyl-CoA + 9 CoA + 5 FAD + 9 H2O + 9 NAD+ => 10 acetyl-CoA + 5 FADH2 + 9 H+ + 9 NADH in the mitochondria. MAR03427 (EC 4.2.1.17, 1.1.1.35, 1.1.1.211, 1.3.8.7, 1.3.8.8, 1.3.8.9, 2.3.1.16), encoded by (ACAA128 and ACAA1) or (ACAA132 and ACAA1ACAA1) or ACAD9 or ACADM or ECHS1 or ACADVL or ACADL or ACAA1ACADL or ACAA2.
- (5Z,8Z,11Z,14Z,17Z)-eicosapentaenoyl-CoA + 9 CoA + 4 FAD + 9 H2O + 9 NAD+ => 10 acetyl-CoA + 4 FADH2 + 9 H+ + 9 NADH in the mitochondria. MAR03428 (EC 4.2.1.17, 1.1.1.35, 1.1.1.211, 1.3.8.7, 1.3.8.8, 1.3.8.9, 2.3.1.16), encoded by (ACAA128 and ACAA1) or (ACAA132 and ACAA1ACAA1) or ACAD9 or ACADM or ECHS1 or ACADVL or ACADL or ACAA1ACADL or ACAA2.
- (7Z,10Z,13Z,16Z,19Z)-docosapentaenoyl-CoA + 10 CoA + 5 FAD + 10 H2O + 10 NAD+ => 11 acetyl-CoA + 5 FADH2 + 10 H+ + 10 NADH in the mitochondria. MAR03429 (EC 4.2.1.17, 1.1.1.35, 1.1.1.211, 1.3.8.7, 1.3.8.8, 1.3.8.9, 2.3.1.16), encoded by (ACAA128 and ACAA1) or (ACAA132 and ACAA1ACAA1) or ACAD9 or ACADM or ECHS1 or ACADVL or ACADL or ACAA1ACADL or ACAA2.
- (4Z,7Z,10Z,13Z,16Z,19Z)-docosahexaenoyl-CoA + 10 CoA + 4 FAD + 10 H2O + 10 NAD+ => 11 acetyl-CoA + 4 FADH2 + 10 H+ + 10 NADH in the mitochondria. MAR03430 (EC 4.2.1.17, 1.1.1.35, 1.1.1.211, 1.3.8.7, 1.3.8.8, 1.3.8.9, 2.3.1.16), encoded by (ACAA128 and ACAA1) or (ACAA132 and ACAA1ACAA1) or ACAD9 or ACADM or ECHS1 or ACADVL or ACADL or ACAA1ACADL or ACAA2.
- (11Z,14Z,17Z)-eicosatrienoyl-CoA + 9 CoA + 6 FAD + 9 H2O + 9 NAD+ => 10 acetyl-CoA + 6 FADH2 + 9 H+ + 9 NADH in the mitochondria. MAR03431 (EC 4.2.1.17, 1.1.1.35, 1.1.1.211, 1.3.8.7, 1.3.8.8, 1.3.8.9, 2.3.1.16), encoded by (ACAA128 and ACAA1) or (ACAA132 and ACAA1ACAA1) or ACAD9 or ACADM or ECHS1 or ACADVL or ACADL or ACAA1ACADL or ACAA2.
- 13,16,19-docosatrienoyl-CoA + 10 CoA + 7 FAD + 10 H2O + 10 NAD+ => 11 acetyl-CoA + 7 FADH2 + 10 H+ + 10 NADH in the mitochondria. MAR03432 (EC 4.2.1.17, 1.1.1.35, 1.1.1.211, 1.3.8.7, 1.3.8.8, 1.3.8.9, 2.3.1.16), encoded by (ACAA128 and ACAA1) or (ACAA132 and ACAA1ACAA1) or ACAD9 or ACADM or ECHS1 or ACADVL or ACADL or ACAA1ACADL or ACAA2.
- 10,13,16,19-docosatetraenoyl-CoA + 10 CoA + 6 FAD + 10 H2O + 10 NAD+ => 11 acetyl-CoA + 6 FADH2 + 10 H+ + 10 NADH in the mitochondria. MAR03433 (EC 4.2.1.17, 1.1.1.35, 1.1.1.211, 1.3.8.7, 1.3.8.8, 1.3.8.9, 2.3.1.16), encoded by (ACAA128 and ACAA1) or (ACAA132 and ACAA1ACAA1) or ACAD9 or ACADM or ECHS1 or ACADVL or ACADL or ACAA1ACADL or ACAA2.